Taurine and hypotaurine metabolism in Streptococcus parasanguinis (strain ATCC 15912 / DSM 6778 / CIP 104372 / LMG 14537)
Subsystem of Path2Models BMID000000140679, a genome-scale metabolic model of Streptococcus parasanguinis (strain ATCC 15912 / DSM 6778 / CIP 104372 / LMG 14537). It holds 4 reactions and 8 genes.
The model assigns no subsystems; reactions are grouped by the KEGG pathway of their KEGG reaction, so a group may be only a fragment of its pathway. Arrows are two-way because the pipeline did not curate directions.

- H2O + L-alanine zwitterion + NAD(+) ⇌ H(+) + NADH(2-) + NH4(+) + pyruvate in the intracellular. L-Alanine:NAD+ oxidoreductase (deaminating) (EC 1.4.1.1), encoded by ald [HMPREF0833_10934] or HMPREF0833_RS05400 [HMPREF0833_11097] or MetaCyc_GI5E_956_MONOMER. KEGG R00396.
- H2O + NAD(+) + L-glutamate ⇌ H(+) + NADH(2-) + NH4(+) + 2-oxoglutarate in the intracellular. L-glutamate:NAD+ oxidoreductase (deaminating) (EC 1.4.1.2, 1.4.1.3, 1.4.1.4), encoded by gdhA [HMPREF0833_11210]. KEGG R00243.
- CoA + acetyl phosphate(2-) ⇌ acetyl-CoA(4-) + phosphate in the intracellular. acetyl-CoA:phosphate acetyltransferase (EC 2.3.1.8), encoded by pta [HMPREF0833_10454] or MetaCyc_GI5E_475_MONOMER. KEGG R00230.
- acetyl phosphate(2-) + ADP ⇌ acetate + ATP in the intracellular. ATP:acetate phosphotransferase (EC 2.7.2.1, 2.7.2.15), encoded by HMPREF0833_RS08335 [HMPREF0833_11663] or MetaCyc_GI5E_1733_MONOMER. KEGG R00315.

Genes: ald, HMPREF0833_RS05400, MetaCyc_GI5E_956_MONOMER, pta, MetaCyc_GI5E_475_MONOMER, HMPREF0833_RS08335, MetaCyc_GI5E_1733_MONOMER, gdhA